AGORA2 Escherichia coli P0304816 8: Arginine and proline metabolism
Organism: Escherichia coli P0304816 8
35 reactions and 29 genes.

1. 5-deoxyadenosine nuclosidase
   5-Deoxyadenosine + Water → 5-deoxyribose + Adenine  (cytosol)

2. Trans-aconitate methyltransferase, EC 2.1.1.144
   trans-Aconitate + S-Adenosyl-L-methionine → E-3-carboxy-2-pentenedioate 6-methyl ester + S-Adenosyl-L-homocysteine  (cytosol)
   Genes: ECP03048168_RS18770

3. acetylornithine transaminase, EC 2.6.1.11
   N(2)-acetyl-L-ornithine + 2-Oxoglutarate ⇌ 2-acetamido-5-oxopentanoate + L-glutamate  (cytosol)
   Genes: 1116184.3.4246_7.peg

4. glutamate 5-kinase, EC 2.7.2.11
   ATP + L-glutamate → ADP + L-Glutamate 5-phosphate  (cytosol)
   Genes: 1116184.3.220.peg

5. Glutamate-5-semialdehyde dehydrogenase, reversible, EC 1.2.1.41
   L-Glutamate 5-phosphate + proton + Nicotinamide adenine dinucleotide phosphate - reduced ⇌ L-Glutamate 5-semialdehyde + Nicotinamide adenine dinucleotide phosphate + hydrogenphosphate  (cytosol)
   Genes: 1116184.3.221.peg

6. ornithine transacetylase, EC 2.3.1.35
   N(2)-acetyl-L-ornithine + L-glutamate ⇌ N-acetyl-L-glutamate(2-) + Ornithine  (cytosol)
   Genes: 1116184.3.4245_17.peg

7. acetylglutamate kinase, EC 2.7.2.8
   N-acetyl-L-glutamate(2-) + ATP → N-acetyl-L-gamma-glutamyl phosphate(3-) + ADP  (cytosol)
   Genes: ECP03048168_RS21555

8. Adenosylmethionine Decarboxylase, EC 4.1.1.50
   S-Adenosyl-L-methionine + proton → S-Adenosylmethioninamine + Carbon dioxide  (cytosol)
   Genes: ECP03048168_RS00420

9. allophanate hydrolase, EC 3.5.1.54
   Allophanate + Water + 3 proton → 2 Carbon dioxide + 2 Ammonium  (cytosol)
   Genes: ECP03048168_RS03480 and ECP03048168_RS03475

10. amidase, EC 3.5.1.4
   4-Guanidinobutanamide + Water → 4-Guanidinobutanoate + Ammonium  (cytosol)
   Genes: ECP03048168_RS00980

11. amidase, EC 3.5.1.4
   Water + 2-Phenylacetamide → Ammonium + phenylacetate  (cytosol)
   Genes: ECP03048168_RS00980

12. amidase, EC 3.5.1.4
   Acetamide + Water → Acetate + Ammonium  (cytosol)
   Genes: ECP03048168_RS00980

13. amidase, EC 3.5.1.4
   Acrylamide + Water → acrylate + Ammonium  (cytosol)
   Genes: ECP03048168_RS00980

14. arginine decarboxylase, EC 4.1.1.19
   L-arginine + proton → agmatinium(2+) + Carbon dioxide  (cytosol)
   Genes: ECP03048168_RS22345 or ECP03048168_RS15810

15. agmatinase, EC 3.5.3.11
   agmatinium(2+) + Water → Putrescine + Urea  (cytosol)
   Genes: ECP03048168_RS15800

16. Putrescine Transaminase, EC 2.6.1.29
   2-Oxoglutarate + Putrescine → 4-Aminobutanal + L-glutamate  (cytosol)
   Genes: ECP03048168_RS16570

17. Arginine succinyltransferase, EC 2.3.1.109
   L-arginine + Succinyl-CoA → Coenzyme A + proton + N2-Succinyl-L-arginine  (cytosol)
   Genes: ECP03048168_RS09235

18. Succinylarginine dihydrolase, EC 2.6.1.69
   2 Water + 2 proton + N2-Succinyl-L-arginine → Carbon dioxide + 2 Ammonium + N2-Succinyl-L-ornithine  (cytosol)
   Genes: ECP03048168_RS09225

19. Succinylornithine transaminase, EC 2.6.1.81
   2-Oxoglutarate + N2-Succinyl-L-ornithine → L-glutamate + N2-Succinyl-L-glutamate 5-semialdehyde  (cytosol)
   Genes: ECP03048168_RS09240

20. Succinylglutamic semialdehyde dehydrogenase, EC 1.2.1.71
   Water + Nicotinamide adenine dinucleotide + N2-Succinyl-L-glutamate 5-semialdehyde → 2 proton + Nicotinamide adenine dinucleotide - reduced + N2-Succinyl-L-glutamate  (cytosol)
   Genes: ECP03048168_RS09230

21. Succinylglutamate desuccinylase, EC 3.5.1.96
   Water + N2-Succinyl-L-glutamate → L-glutamate + Succinate  (cytosol)
   Genes: ECP03048168_RS09220

22. Carbamate kinase
   ATP + Carbon dioxide + Ammonium → ADP + Carbamoyl phosphate + 2 proton  (cytosol)
   Genes: ECP03048168_RS02625 or ECP03048168_RS01565

23. L-Erythro-4-Hydroxyglutamate:2-Oxoglutarate Aminotransferase, EC 2.6.1.1
   2-Oxoglutarate + erythro-4-hydroxy-L-glutamate(1-) → 4-hydroxy-2-oxoglutarate(2-) + L-glutamate  (cytosol)
   Genes: ECP03048168_RS04675

24. 2-dehydro-3-deoxy-phosphogluconate aldolase, EC 4.1.2.14
   4-hydroxy-2-oxoglutarate(2-) ⇌ glyoxylate + Pyruvate  (cytosol)
   Genes: ECP03048168_RS10075 and ECP03048168_RS10075

25. gamma-glutamyl-gamma aminobutyric acid dehydrogenase, EC 1.2.1.-
   gamma-glutamyl-gamma-butyraldehyde + Water + Nicotinamide adenine dinucleotide phosphate ⇌ gamma-glutamyl-gamma aminobutyric acid + 2 proton + Nicotinamide adenine dinucleotide phosphate - reduced  (cytosol)
   Genes: ECP03048168_RS07385

26. Gamma-glutamyl-gamma aminobutyric acid dehydrogenase, NAD, EC 1.2.1.-
   gamma-glutamyl-gamma-butyraldehyde + Water + Nicotinamide adenine dinucleotide ⇌ gamma-glutamyl-gamma aminobutyric acid + 2 proton + Nicotinamide adenine dinucleotide - reduced  (cytosol)
   Genes: ECP03048168_RS07385

27. methylthioadenosine nucleosidase, EC 3.2.2.16
   5-Methylthioadenosine + Water → 5-Methylthio-D-ribose + Adenine  (cytosol)
   Genes: ECP03048168_RS00620 and ECP03048168_RS00620

28. L-ProlineNADP+ 5-oxidoreductase, EC 1.5.1.2
   Nicotinamide adenine dinucleotide phosphate + L-proline ⇌ 1-Pyrroline-5-carboxylate + 2 proton + Nicotinamide adenine dinucleotide phosphate - reduced  (cytosol)
   Genes: ECP03048168_RS01915

29. L-ProlineNAD+ 5-Oxidoreductase, EC 1.5.1.2, 1.5.99.8
   Nicotinamide adenine dinucleotide + L-proline → 1-Pyrroline-5-carboxylate + 2 proton + Nicotinamide adenine dinucleotide - reduced  (cytosol)
   Genes: ECP03048168_RS01915

30. Proline Dehydrogenase, EC 1.5.-.-, 1.5.99.8
   Flavin adenine dinucleotide oxidized + L-proline → 1-Pyrroline-5-carboxylate + Flavin adenine dinucleotide reduced + proton  (cytosol)
   Genes: ECP03048168_RS05490

31. Proline dehydrogenase (trans-4-Hydroxy-L-proline), EC 1.5.99.8
   trans-4-hydroxy-L-proline + Flavin adenine dinucleotide oxidized ⇌ L-1-Pyrroline-3-hydroxy-5-carboxylate + Flavin adenine dinucleotide reduced + proton  (cytosol)
   Genes: ECP03048168_RS05490

32. Glutathionylspermidine amidase, EC 3.5.1.78
   Glutathionylspermidine + Water → Reduced glutathione + Spermidine  (cytosol)
   Genes: ECP03048168_RS16145

33. Glutathionylspermidine synthetase, EC 6.3.1.8
   ATP + Reduced glutathione + Spermidine → ADP + Glutathionylspermidine + proton + hydrogenphosphate  (cytosol)
   Genes: ECP03048168_RS16145

34. Spermidine acetyltransferase, EC 2.3.1.57
   Acetyl-CoA + Spermidine → N(1)-acetylspermidinium(2+) + Coenzyme A + proton  (cytosol)
   Genes: ECP03048168_RS08375

35. Spermidine acetyltransferase (N8), EC 2.3.1.57, 2.6.1.29
   Acetyl-CoA + Spermidine → Coenzyme A + proton + N(8)-acetylspermidinium(2+)  (cytosol)
   Genes: ECP03048168_RS08375

Genes: ECP03048168_RS21555, ECP03048168_RS18770, 1116184.3.4246_7.peg, ECP03048168_RS00420, ECP03048168_RS15800, ECP03048168_RS03480, ECP03048168_RS03475, ECP03048168_RS00980, ECP03048168_RS22345, ECP03048168_RS15810, ECP03048168_RS09235, ECP03048168_RS02625, ECP03048168_RS01565, ECP03048168_RS10075, ECP03048168_RS04675, 1116184.3.221.peg, ECP03048168_RS07385, 1116184.3.220.peg, ECP03048168_RS16145, ECP03048168_RS00620, 1116184.3.4245_17.peg, ECP03048168_RS01915, ECP03048168_RS05490, ECP03048168_RS16570, ECP03048168_RS09225, ECP03048168_RS09220, ECP03048168_RS09230, ECP03048168_RS09240, ECP03048168_RS08375